A KEGG organism pathway
Organism: Geobacillus zalihae (Prokaryotes > Bacteria > Bacilli > Geobacillus) (part 3 of 3)
Projected from a reference pathway through KEGG orthologs, so not all of it need apply to this organism.

Further reactions
  N-Acetyl-L-glutamate 5-semialdehyde <=> N-Acetyl-L-glutamate 5-phosphate. N-Acetyl-L-glutamate 5-semialdehyde + Orthophosphate + NADP+ <=> N-Acetyl-L-glutamate 5-phosphate + NADPH + H+ (R03443, EC 1.2.1.38). Catalysed by N-acetyl-gamma-glutamyl-phosphate reductase: IC807_17585.
  S-Adenosylmethioninamine + Putrescine <=> Spermidine. S-Adenosylmethioninamine + Putrescine <=> 5'-Methylthioadenosine + Spermidine (R01920, EC 2.5.1.16). Catalysed by spermidine synthase: speE (IC807_04800), speE (IC807_13050).
  sn-Glycerol 3-phosphate <=> Glycerone phosphate. sn-Glycerol 3-phosphate + NAD+ <=> Glycerone phosphate + NADH + H+ (R00842, EC 1.1.1.94). Catalysed by glycerol-3-phosphate dehydrogenase (NAD(P)+): IC807_07250.
  sn-Glycerol 3-phosphate <=> Glycerone phosphate. sn-Glycerol 3-phosphate + NADP+ <=> Glycerone phosphate + NADPH + H+ (R00844, EC 1.1.1.94). Catalysed by glycerol-3-phosphate dehydrogenase (NAD(P)+): IC807_07250.
  sn-Glycerol 3-phosphate <=> Glycerone phosphate. sn-Glycerol 3-phosphate + FAD <=> Glycerone phosphate + FADH2 (R00848, EC 1.1.5.3). Catalysed by glycerol-3-phosphate dehydrogenase: IC807_06920.
  sn-Glycerol 3-phosphate <=> 1-Acyl-sn-glycerol 3-phosphate. Acyl phosphate + sn-Glycerol 3-phosphate <=> 1-Acyl-sn-glycerol 3-phosphate + Orthophosphate (R12241, EC 2.3.1.275). Catalysed by acyl phosphate:glycerol-3-phosphate acyltransferase: plsY (IC807_04990).
  D-Ribulose 5-phosphate <=> D-Xylulose 5-phosphate (R01529, EC 5.1.3.1). Catalysed by ribulose-phosphate 3-epimerase: IC807_01495.
  2-Polyprenyl-6-methoxy-1,4-benzoquinone <=> 2-Polyprenyl-3-methyl-6-methoxy-1,4-benzoquinone. 2-Polyprenyl-6-methoxy-1,4-benzoquinone + S-Adenosyl-L-methionine <=> 2-Polyprenyl-3-methyl-6-methoxy-1,4-benzoquinone + S-Adenosyl-L-homocysteine (R08774). Catalysed by demethylmenaquinone methyltransferase / 2-methoxy-6-polyprenyl-1,4-benzoquinol methylase: menG.
  D-Fructose 6-phosphate <=> D-Fructose 1,6-bisphosphate. ATP + D-Fructose 6-phosphate <=> ADP + D-Fructose 1,6-bisphosphate (R00756, EC 2.7.1.11). Catalysed by 6-phosphofructokinase 1: pfkA (IC807_09915).
  D-Fructose 1,6-bisphosphate <=> Glycerone phosphate + D-Glyceraldehyde 3-phosphate (R01068, EC 4.1.2.13). Catalysed by fructose-bisphosphate aldolase, class II: IC807_12965.
  D-Glyceraldehyde 3-phosphate <=> Glycerone phosphate (R01015, EC 5.3.1.1). Catalysed by triosephosphate isomerase (TIM): IC807_11385.
  D-Glyceraldehyde 3-phosphate <=> 3-Phospho-D-glyceroyl phosphate. D-Glyceraldehyde 3-phosphate + Orthophosphate + NAD+ <=> 3-Phospho-D-glyceroyl phosphate + NADH + H+ (R01061, EC 1.2.1.12, 1.2.1.59). Catalysed by glyceraldehyde 3-phosphate dehydrogenase (phosphorylating): gap (IC807_11395); glyceraldehyde-3-phosphate dehydrogenase (NAD(P)+) (phosphorylating): IC807_09850.
  D-Glyceraldehyde 3-phosphate <=> 3-Phospho-D-glyceroyl phosphate. D-Glyceraldehyde 3-phosphate + Orthophosphate + NADP+ <=> 3-Phospho-D-glyceroyl phosphate + NADPH + H+ (R01063, EC 1.2.1.59). Catalysed by glyceraldehyde-3-phosphate dehydrogenase (NAD(P)+) (phosphorylating): IC807_09850.
  D-Glyceraldehyde 3-phosphate + D-Fructose 6-phosphate <=> D-Erythrose 4-phosphate + D-Xylulose 5-phosphate. D-Fructose 6-phosphate + D-Glyceraldehyde 3-phosphate <=> D-Erythrose 4-phosphate + D-Xylulose 5-phosphate (R01067, EC 2.2.1.1). Catalysed by transketolase: tkt (IC807_02280).
  D-Glyceraldehyde 3-phosphate + Sedoheptulose 7-phosphate <=> D-Xylulose 5-phosphate + D-Ribose 5-phosphate. Sedoheptulose 7-phosphate + D-Glyceraldehyde 3-phosphate <=> D-Ribose 5-phosphate + D-Xylulose 5-phosphate (R01641, EC 2.2.1.1). Catalysed by transketolase: tkt.
  D-Ribose 5-phosphate <=> 5-Phospho-alpha-D-ribose 1-diphosphate. ATP + D-Ribose 5-phosphate <=> AMP + 5-Phospho-alpha-D-ribose 1-diphosphate (R01049, EC 2.7.6.1). Catalysed by ribose-phosphate pyrophosphokinase: IC807_13750.
  D-Ribose 5-phosphate <=> D-Ribulose 5-phosphate (R01056, EC 5.3.1.6). Catalysed by ribose 5-phosphate isomerase B: rpiB (IC807_12885).
  D-Glyceraldehyde 3-phosphate + Sedoheptulose 7-phosphate <=> D-Erythrose 4-phosphate + D-Fructose 6-phosphate. Sedoheptulose 7-phosphate + D-Glyceraldehyde 3-phosphate <=> D-Erythrose 4-phosphate + D-Fructose 6-phosphate (R08575, EC 2.2.1.2). Catalysed by transaldolase: fsa (IC807_12960).
  D-Fructose 6-phosphate <=> D-Fructose 1,6-bisphosphate. D-Fructose 1,6-bisphosphate + H2O <=> D-Fructose 6-phosphate + Orthophosphate (R00762, EC 3.1.3.11). Catalysed by fructose-1,6-bisphosphatase II: glpX (IC807_12950).
  2-Oxoadipate <=> Glutaryl-CoA. 2-Oxoadipate + CoA + NAD+ <=> Glutaryl-CoA + CO2 + NADH + H+ (R01933, EC 1.2.1.-). Catalysed by dihydrolipoyl dehydrogenase: lpdA; 2-oxoglutarate dehydrogenase E2 component (dihydrolipoamide succinyltransferase): odhB.
  Indole <=> L-Tryptophan. L-Serine + Indole <=> L-Tryptophan + H2O (R00674, EC 4.2.1.20). Catalysed by tryptophan synthase alpha chain: IC807_07150; tryptophan synthase beta chain: trpB.
  S-Adenosyl-L-methionine <=> S-Adenosylmethioninamine. S-Adenosyl-L-methionine + H+ <=> S-Adenosylmethioninamine + CO2 (R00178, EC 4.1.1.50). Catalysed by S-adenosylmethionine decarboxylase: speD (IC807_02810), IC807_09845.
  2,3,4,5-Tetrahydrodipicolinate <=> N-Acetyl-L-2-amino-6-oxopimelate. 2,3,4,5-Tetrahydrodipicolinate + Acetyl-CoA + H2O <=> N-Acetyl-L-2-amino-6-oxopimelate + CoA (R04364, EC 2.3.1.89). Catalysed by tetrahydrodipicolinate N-acetyltransferase: dapD (IC807_00910).
  L-Arginine <=> Urea + L-Ornithine. L-Arginine + H2O <=> L-Ornithine + Urea (R00551, EC 3.5.3.1). Catalysed by arginase: rocF (IC807_14390).
  Urea <=> Urea-1-carboxylate. ATP + Urea + HCO3- <=> ADP + Orthophosphate + Urea-1-carboxylate (R00774, EC 6.3.4.6). Catalysed by urea/guanidine carboxylase: uca (IC807_06595).
  Urea-1-carboxylate <=> CO2. Urea-1-carboxylate + H2O <=> 2 CO2 + 2 Ammonia (R00005, EC 3.5.1.54). Catalysed by allophanate hydrolase: atzF (IC807_06590).
  L-Arginine <=> Agmatine. L-Arginine <=> Agmatine + CO2 (R00566, EC 4.1.1.19). Catalysed by arginine decarboxylase: IC807_00985.
  Agmatine <=> Putrescine. Agmatine + H2O <=> Putrescine + Urea (R01157, EC 3.5.3.11). Catalysed by agmatinase: speB (IC807_13045).
  Propanoyl-CoA <=> (S)-Methylmalonyl-CoA. ATP + Propanoyl-CoA + HCO3- <=> ADP + Orthophosphate + (S)-Methylmalonyl-CoA (R01859, EC 6.4.1.3). Catalysed by propionyl-CoA carboxylase beta subunit: IC807_07840.
  Prephenate <=> 3-(4-Hydroxyphenyl)pyruvate. Prephenate + NAD+ <=> 3-(4-Hydroxyphenyl)pyruvate + CO2 + NADH + H+ (R01728, EC 1.3.1.12). Catalysed by prephenate dehydrogenase: IC807_07140.
  Isocitrate <=> Oxalosuccinate. Isocitrate + NADP+ <=> Oxalosuccinate + NADPH + H+ (R01899, EC 1.1.1.42). Catalysed by isocitrate dehydrogenase: icd (IC807_09890).
  Oxalosuccinate <=> 2-Oxoglutarate. Oxalosuccinate <=> 2-Oxoglutarate + CO2 (R00268, EC 1.1.1.42). Catalysed by isocitrate dehydrogenase: icd.
  (S)-Malate <=> Oxaloacetate. (S)-Malate + Quinone <=> Oxaloacetate + Hydroquinone (R00361, EC 1.1.5.4). Catalysed by malate dehydrogenase (quinone): IC807_02795.
  (S)-Malate <=> Fumarate. (S)-Malate <=> Fumarate + H2O (R01082, EC 4.2.1.2). Catalysed by fumarate hydratase, class I: IC807_15810; fumarate hydratase, class II: fumC (IC807_14895).
  D-Glucose 1-phosphate <=> alpha-D-Glucose 6-phosphate (R00959, EC 5.4.2.2). Catalysed by phosphoglucomutase: IC807_16390; phosphomannomutase / phosphoglucomutase: IC807_15510.
  alpha-D-Glucose 6-phosphate <=> beta-D-Glucose 6-phosphate (R02739, EC 5.3.1.9). Catalysed by glucose-6-phosphate isomerase: IC807_06425, IC807_10785.
  beta-D-Glucose 6-phosphate <=> D-Glucono-1,5-lactone 6-phosphate. beta-D-Glucose 6-phosphate + NADP+ <=> D-Glucono-1,5-lactone 6-phosphate + NADPH + H+ (R02736, EC 1.1.1.363, 1.1.1.49). Catalysed by glucose-6-phosphate 1-dehydrogenase: IC807_06435, IC807_07775.
  6-Phospho-D-gluconate <=> D-Ribulose 5-phosphate. 6-Phospho-D-gluconate + NADP+ <=> D-Ribulose 5-phosphate + CO2 + NADPH + H+ (R01528, EC 1.1.1.44). Catalysed by 6-phosphogluconate dehydrogenase: gnd (IC807_06430), gndA (IC807_07815).
  6-Phospho-D-gluconate <=> D-Ribulose 5-phosphate. 6-Phospho-D-gluconate + NAD+ <=> D-Ribulose 5-phosphate + CO2 + NADH + H+ (R10221, EC 1.1.1.343). Catalysed by 6-phosphogluconate dehydrogenase: gnd, gndA.
  beta-D-Glucose 6-phosphate <=> D-Glucono-1,5-lactone 6-phosphate. beta-D-Glucose 6-phosphate + NAD+ <=> D-Glucono-1,5-lactone 6-phosphate + NADH + H+ (R10907, EC 1.1.1.363). Catalysed by glucose-6-phosphate 1-dehydrogenase: IC807_06435, IC807_07775.
  alpha-D-Glucose 6-phosphate <=> beta-D-Fructose 6-phosphate (R02740, EC 5.3.1.9). Catalysed by glucose-6-phosphate isomerase: IC807_06425, IC807_10785.
  alpha-D-Glucose 6-phosphate <=> D-Fructose 6-phosphate (R13199, EC 5.3.1.9). Catalysed by glucose-6-phosphate isomerase: IC807_06425, IC807_10785.
  D-Glucose 1-phosphate <=> D-Glucose 6-phosphate (R08639, EC 5.4.2.2). Catalysed by phosphoglucomutase: IC807_16390; phosphomannomutase / phosphoglucomutase: IC807_15510.
  D-Glucose 6-phosphate <=> D-Glucose. ATP + D-Glucose <=> ADP + D-Glucose 6-phosphate (R00299, EC 2.7.1.2). Catalysed by glucokinase: IC807_08370.
  D-Gluconic acid <=> 6-Phospho-D-gluconate. ATP + D-Gluconic acid <=> ADP + 6-Phospho-D-gluconate (R01737, EC 2.7.1.12). Catalysed by gluconokinase: gntK (IC807_05885).
  D-Glucose 6-phosphate <=> D-Fructose 6-phosphate (R00771, EC 5.3.1.9). Catalysed by glucose-6-phosphate isomerase: IC807_06425, IC807_10785.
  1D-myo-Inositol 3-phosphate <=> myo-Inositol. 1D-myo-Inositol 3-phosphate + H2O <=> myo-Inositol + Orthophosphate (R01187, EC 3.1.3.25). Catalysed by myo-inositol-1(or 4)-monophosphatase: IC807_01000.
  Starch <=> D-Glucose 1-phosphate. Starch + Orthophosphate <=> Amylose + D-Glucose 1-phosphate (R02111, EC 2.4.1.1). Catalysed by glycogen phosphorylase: IC807_10560; pullulanase: pulA (IC807_10305).
  Starch <=> Maltose + Dextrin. Starch <=> Dextrin + Maltose (R02112, EC 3.2.1.133). Catalysed by cyclomaltodextrinase / maltogenic alpha-amylase / neopullulanase: IC807_17065.
  Maltodextrin <=> Maltose. Maltodextrin + H2O <=> Maltose (R11262, EC 3.2.1.133). Catalysed by cyclomaltodextrinase / maltogenic alpha-amylase / neopullulanase: IC807_17065.
  L-Homoserine <=> O-Succinyl-L-homoserine. Succinyl-CoA + L-Homoserine <=> CoA + O-Succinyl-L-homoserine (R01777, EC 2.3.1.46). Catalysed by homoserine O-succinyltransferase/O-acetyltransferase: metA (IC807_05100).
  O-Succinyl-L-homoserine <=> Succinate + L-Cystathionine. O-Succinyl-L-homoserine + L-Cysteine <=> L-Cystathionine + Succinate (R03260, EC 2.5.1.48). Catalysed by cystathionine gamma-synthase: IC807_00230.
  Succinate <=> Succinyl-CoA. ATP + Succinate + CoA <=> ADP + Orthophosphate + Succinyl-CoA (R00405, EC 6.2.1.5). Catalysed by succinyl-CoA synthetase alpha subunit: sucD (IC807_01650); succinyl-CoA synthetase beta subunit: sucC (IC807_01645).
  Succinate <=> Fumarate. Quinone + Succinate <=> Hydroquinone + Fumarate (R02164, EC 1.3.5.1). Catalysed by succinate dehydrogenase flavoprotein subunit: sdhA (IC807_09500); succinate dehydrogenase iron-sulfur subunit: sdhB (IC807_09495); succinate dehydrogenase cytochrome b subunit: IC807_09505.
  L-Threonine <=> 2-Oxobutanoate. L-Threonine <=> 2-Oxobutanoate + Ammonia (R00996, EC 4.3.1.19). Catalysed by threonine dehydratase: IC807_04020, ilvA.
  Fe-coproporphyrin III <=> Coproporphyrin III. Fe-coproporphyrin III + 2 H+ <=> Coproporphyrin III + Fe2+ (R11329, EC 4.99.1.9). Catalysed by protoporphyrin/coproporphyrin ferrochelatase: hemH.
  Aminofructose 6-phosphate <=> Iminoerythrose 4-phosphate. Aminofructose 6-phosphate + D-Ribose 5-phosphate <=> Iminoerythrose 4-phosphate + Sedoheptulose 7-phosphate (R06590, EC 2.2.1.1). Catalysed by transketolase: tkt.
  AMP <=> ADP. ATP + AMP <=> 2 ADP (R00127, EC 2.7.4.3). Catalysed by adenylate kinase: IC807_14235.
  IMP <=> 1-(5'-Phosphoribosyl)-5-formamido-4-imidazolecarboxamide. IMP + H2O <=> 1-(5'-Phosphoribosyl)-5-formamido-4-imidazolecarboxamide (R01127, EC 3.5.4.10). Catalysed by phosphoribosylaminoimidazolecarboxamide formyltransferase / IMP cyclohydrolase: purH (IC807_15005).
  IMP <=> Xanthosine 5'-phosphate. IMP + NAD+ + H2O <=> Xanthosine 5'-phosphate + NADH + H+ (R01130, EC 1.1.1.205). Catalysed by IMP dehydrogenase: guaB (IC807_13550).
  Xanthosine 5'-phosphate <=> Xanthine. Xanthosine 5'-phosphate + Diphosphate <=> Xanthine + 5-Phospho-alpha-D-ribose 1-diphosphate (R02142, EC 2.4.2.8). Catalysed by hypoxanthine phosphoribosyltransferase: hpt (IC807_13845).
  Xanthosine 5'-phosphate <=> Xanthosine. Xanthosine 5'-phosphate + H2O <=> Xanthosine + Orthophosphate (R02719, EC 3.1.3.5). Catalysed by 5'-nucleotidase: IC807_04980.
  Xanthosine <=> Xanthine. Xanthosine + Orthophosphate <=> Xanthine + alpha-D-Ribose 1-phosphate (R02297, EC 2.4.2.1). Catalysed by purine-nucleoside phosphorylase: IC807_07675; purine-nucleoside phosphorylase: deoD (IC807_03955).
  L-Asparagine <=> L-Aspartate. L-Asparagine + H2O <=> L-Aspartate + Ammonia (R00485, EC 3.5.1.1). Catalysed by L-asparaginase: IC807_07320.
  Sulfate <=> Adenylyl sulfate. ATP + Sulfate <=> Diphosphate + Adenylyl sulfate (R00529, EC 2.7.7.4). Catalysed by sulfate adenylyltransferase: sat (IC807_15755).
  L-Asparagine <=> L-Aspartate. ATP + L-Aspartate + L-Glutamine + H2O <=> AMP + Diphosphate + L-Asparagine + L-Glutamate (R00578, EC 6.3.5.4). Catalysed by asparagine synthase (glutamine-hydrolysing): asnB (IC807_00335), asnB (IC807_17050).
  (S)-Lactate <=> Pyruvate. (S)-Lactate + NAD+ <=> Pyruvate + NADH + H+ (R00703, EC 1.1.1.27). Catalysed by L-lactate dehydrogenase: IC807_16140.
  Ethanol <=> Acetaldehyde. Ethanol + NADP+ <=> Acetaldehyde + NADPH + H+ (R00746, EC 1.1.1.2). Catalysed by alcohol dehydrogenase (NADP+): IC807_14440.
  Ethanol <=> Acetaldehyde. Ethanol + NAD+ <=> Acetaldehyde + NADH + H+ (R00754, EC 1.1.1.1). Catalysed by S-(hydroxymethyl)glutathione dehydrogenase / alcohol dehydrogenase: IC807_10055.
  5-Phosphoribosylamine <=> 5-Phospho-alpha-D-ribose 1-diphosphate. 5-Phosphoribosylamine + Diphosphate + L-Glutamate <=> L-Glutamine + 5-Phospho-alpha-D-ribose 1-diphosphate + H2O (R01072, EC 2.4.2.14). Catalysed by amidophosphoribosyltransferase: IC807_14990.
  L-Leucine <=> 4-Methyl-2-oxopentanoate. L-Leucine + H2O + NAD+ <=> 4-Methyl-2-oxopentanoate + Ammonia + NADH + H+ (R01088, EC 1.4.1.9). Catalysed by leucine dehydrogenase: IC807_08055.
  L-Leucine <=> 4-Methyl-2-oxopentanoate. L-Leucine + 2-Oxoglutarate <=> 4-Methyl-2-oxopentanoate + L-Glutamate (R01090, EC 2.6.1.42). Catalysed by branched-chain amino acid aminotransferase: ilvE.
  Butanoyl-CoA <=> Crotonoyl-CoA. Butanoyl-CoA + FAD <=> FADH2 + Crotonoyl-CoA (R01175, EC 1.3.8.1, 1.3.8.7). Catalysed by butyryl-CoA dehydrogenase: IC807_13000; acyl-CoA dehydrogenase: IC807_00810, IC807_02200, IC807_04335, IC807_10085.
  alpha-D-Glucose <=> beta-D-Glucose (R01602, EC 5.1.3.3). Catalysed by aldose 1-epimerase: IC807_05650, IC807_05695.
  beta-D-Glucose <=> beta-D-Glucose 6-phosphate. ATP + beta-D-Glucose <=> ADP + beta-D-Glucose 6-phosphate (R01600, EC 2.7.1.2). Catalysed by glucokinase: IC807_08370.
  Apo-[acyl-carrier protein] <=> Acyl-carrier protein. CoA + Apo-[acyl-carrier protein] <=> Adenosine 3',5'-bisphosphate + Acyl-carrier protein (R01625, EC 2.7.8.7). Catalysed by holo-[acyl-carrier protein] synthase: IC807_14715.
  alpha-D-Glucose <=> alpha-D-Glucose 6-phosphate. ATP + alpha-D-Glucose <=> ADP + alpha-D-Glucose 6-phosphate (R01786, EC 2.7.1.2). Catalysed by glucokinase: IC807_08370.
  N-Acetylornithine <=> N-Acetyl-L-glutamate 5-semialdehyde. N-Acetylornithine + 2-Oxoglutarate <=> N-Acetyl-L-glutamate 5-semialdehyde + L-Glutamate (R02283, EC 2.6.1.11). Catalysed by acetylornithine/N-succinyldiaminopimelate aminotransferase: IC807_17600.
  N6-Acetyl-LL-2,6-diaminoheptanedioate <=> LL-2,6-Diaminoheptanedioate. N6-Acetyl-LL-2,6-diaminoheptanedioate + H2O <=> Acetate + LL-2,6-Diaminoheptanedioate (R02733, EC 3.5.1.47). Catalysed by N-acetyldiaminopimelate deacetylase: IC807_00915.
  (R,R)-Butane-2,3-diol <=> (R)-Acetoin. (R,R)-Butane-2,3-diol + NAD+ <=> (R)-Acetoin + NADH + H+ (R02946, EC 1.1.1.4). Catalysed by (R,R)-butanediol dehydrogenase / meso-butanediol dehydrogenase / diacetyl reductase: IC807_02765.
  (S)-3-Hydroxybutanoyl-CoA <=> Crotonoyl-CoA. (S)-3-Hydroxybutanoyl-CoA <=> Crotonoyl-CoA + H2O (R03026, EC 4.2.1.150, 4.2.1.17). Catalysed by enoyl-CoA hydratase: IC807_06180; short-chain-enoyl-CoA hydratase: IC807_03275, IC807_04070.
  (S)-2-Methylbutanoyl-CoA <=> 2-Methylbut-2-enoyl-CoA. (S)-2-Methylbutanoyl-CoA + Acceptor <=> 2-Methylbut-2-enoyl-CoA + Reduced acceptor (R03172, EC 1.3.8.1, 1.3.8.7). Catalysed by butyryl-CoA dehydrogenase: IC807_13000; acyl-CoA dehydrogenase: IC807_00810, IC807_02200, IC807_04335, IC807_10085.
  Links (S)-2-Methylbutanoyl-CoA and CoA. (S)-2-Methylbutanoyl-CoA + Enzyme N6-(dihydrolipoyl)lysine <=> CoA + [Dihydrolipoyllysine-residue (2-methylpropanoyl)transferase] S-(2-methylbutanoyl)dihydrolipoyllysine (R03174, EC 2.3.1.168). Catalysed by 2-oxoisovalerate dehydrogenase E2 component (dihydrolipoyl transacylase): IC807_08030.
  5-Phosphoribosylamine <=> 5'-Phosphoribosylglycinamide. ATP + 5-Phosphoribosylamine + Glycine <=> ADP + Orthophosphate + 5'-Phosphoribosylglycinamide (R04144, EC 6.3.4.13). Catalysed by phosphoribosylamine---glycine ligase: purD (IC807_15010).
  5'-Phosphoribosylglycinamide <=> 5'-Phosphoribosyl-N-formylglycinamide. 10-Formyltetrahydrofolate + 5'-Phosphoribosylglycinamide <=> Tetrahydrofolate + 5'-Phosphoribosyl-N-formylglycinamide (R04325, EC 2.1.2.2). Catalysed by phosphoribosylglycinamide formyltransferase 1: purN (IC807_15000).
  5'-Phosphoribosyl-N-formylglycinamide <=> 2-(Formamido)-N1-(5'-phosphoribosyl)acetamidine. ATP + 5'-Phosphoribosyl-N-formylglycinamide + L-Glutamine + H2O <=> ADP + Orthophosphate + 2-(Formamido)-N1-(5'-phosphoribosyl)acetamidine + L-Glutamate (R04463, EC 6.3.5.3). Catalysed by phosphoribosylformylglycinamidine synthase subunit PurS: purS (IC807_14975); phosphoribosylformylglycinamidine synthase subunit PurQ / glutaminase: purQ; phosphoribosylformylglycinamidine synthase subunit PurL: purL (IC807_14985).
  2-(Formamido)-N1-(5'-phosphoribosyl)acetamidine <=> Aminoimidazole ribotide. ATP + 2-(Formamido)-N1-(5'-phosphoribosyl)acetamidine <=> ADP + Orthophosphate + Aminoimidazole ribotide (R04208, EC 6.3.3.1). Catalysed by phosphoribosylformylglycinamidine cyclo-ligase: IC807_14995.
  Aminoimidazole ribotide <=> 5-Carboxyamino-1-(5-phospho-D-ribosyl)imidazole. ATP + Aminoimidazole ribotide + HCO3- <=> ADP + Orthophosphate + 5-Carboxyamino-1-(5-phospho-D-ribosyl)imidazole (R07404, EC 6.3.4.18). Catalysed by 5-(carboxyamino)imidazole ribonucleotide synthase: purK (IC807_14960).
  5-Carboxyamino-1-(5-phospho-D-ribosyl)imidazole <=> 1-(5-Phospho-D-ribosyl)-5-amino-4-imidazolecarboxylate (R07405, EC 5.4.99.18). Catalysed by 5-(carboxyamino)imidazole ribonucleotide mutase: purE (IC807_14955).
  1-(5-Phospho-D-ribosyl)-5-amino-4-imidazolecarboxylate <=> 1-(5'-Phosphoribosyl)-5-amino-4-(N-succinocarboxamide)-imidazole. ATP + 1-(5-Phospho-D-ribosyl)-5-amino-4-imidazolecarboxylate + L-Aspartate <=> ADP + Orthophosphate + 1-(5'-Phosphoribosyl)-5-amino-4-(N-succinocarboxamide)-imidazole (R04591, EC 6.3.2.6). Catalysed by phosphoribosylaminoimidazole-succinocarboxamide synthase: IC807_14970.
  1-(5'-Phosphoribosyl)-5-amino-4-(N-succinocarboxamide)-imidazole <=> 1-(5'-Phosphoribosyl)-5-amino-4-imidazolecarboxamide. 1-(5'-Phosphoribosyl)-5-amino-4-(N-succinocarboxamide)-imidazole <=> Fumarate + 1-(5'-Phosphoribosyl)-5-amino-4-imidazolecarboxamide (R04559, EC 4.3.2.2). Catalysed by adenylosuccinate lyase: purB (IC807_14965).
  1-(5'-Phosphoribosyl)-5-amino-4-imidazolecarboxamide <=> 1-(5'-Phosphoribosyl)-5-formamido-4-imidazolecarboxamide. 10-Formyltetrahydrofolate + 1-(5'-Phosphoribosyl)-5-amino-4-imidazolecarboxamide <=> Tetrahydrofolate + 1-(5'-Phosphoribosyl)-5-formamido-4-imidazolecarboxamide (R04560, EC 2.1.2.3). Catalysed by phosphoribosylaminoimidazolecarboxamide formyltransferase / IMP cyclohydrolase: purH.
  (2S,3S)-3-Hydroxy-2-methylbutanoyl-CoA <=> 2-Methylbut-2-enoyl-CoA. (2S,3S)-3-Hydroxy-2-methylbutanoyl-CoA <=> 2-Methylbut-2-enoyl-CoA + H2O (R04204, EC 4.2.1.17). Catalysed by enoyl-CoA hydratase: IC807_06180.
  N6-Acetyl-LL-2,6-diaminoheptanedioate <=> N-Acetyl-L-2-amino-6-oxopimelate. N6-Acetyl-LL-2,6-diaminoheptanedioate + 2-Oxoglutarate <=> N-Acetyl-L-2-amino-6-oxopimelate + L-Glutamate (R04467, EC 2.6.1.-). Catalysed by aminotransferase: IC807_00845.
  2-Octaprenyl-6-methoxy-1,4-benzoquinone <=> 2-Octaprenyl-3-methyl-6-methoxy-1,4-benzoquinone. 2-Octaprenyl-6-methoxy-1,4-benzoquinone + S-Adenosyl-L-methionine <=> 2-Octaprenyl-3-methyl-6-methoxy-1,4-benzoquinone + S-Adenosyl-L-homocysteine (R04990). Catalysed by demethylmenaquinone methyltransferase / 2-methoxy-6-polyprenyl-1,4-benzoquinol methylase: menG.
  meso-2,3-Butanediol <=> (S)-Acetoin. meso-2,3-Butanediol + NAD+ <=> (S)-Acetoin + NADH + H+ (R10504, EC 1.1.1.-). Catalysed by (R,R)-butanediol dehydrogenase / meso-butanediol dehydrogenase / diacetyl reductase: IC807_02765.
  Links Sinigrin and Sinigrin-6-phosphate. Sinigrin + Protein N(pi)-phospho-L-histidine <=> Sinigrin-6-phosphate + Protein histidine (R13791, EC 2.7.1.-). Catalysed by beta-glucoside PTS system EIICBA component: IC807_09665.
  UDP-glucose <=> D-Glucose 1-phosphate. UTP + D-Glucose 1-phosphate <=> Diphosphate + UDP-glucose (R00289, EC 2.7.7.9). Catalysed by UTP--glucose-1-phosphate uridylyltransferase: galU (IC807_12395), galU (IC807_12640).
  D-Fructose <=> D-Fructose 6-phosphate. ATP + D-Fructose <=> ADP + D-Fructose 6-phosphate (R00760, EC 2.7.1.4). Catalysed by fructokinase: IC807_12085.
  Sucrose <=> D-Fructose. Sucrose + H2O <=> D-Fructose + D-Glucose (R00801, EC 3.2.1.20, 3.2.1.26). Catalysed by alpha-glucosidase: IC807_16625; beta-fructofuranosidase: IC807_13200.
  (S)-3-Methyl-2-oxopentanoic acid + Enzyme N6-(lipoyl)lysine <=> [Dihydrolipoyllysine-residue (2-methylpropanoyl)transferase] S-(2-methylbutanoyl)dihydrolipoyllysine + CO2 (R04225, EC 1.2.4.4). Catalysed by 2-oxoisovalerate dehydrogenase E1 component subunit alpha: IC807_08040; 2-oxoisovalerate dehydrogenase E1 component subunit beta: IC807_06145, IC807_08035.
  Enzyme N6-(dihydrolipoyl)lysine + NAD+ <=> Enzyme N6-(lipoyl)lysine + NADH + H+ (R07618, EC 1.8.1.4). Catalysed by dihydrolipoyl dehydrogenase: lpdA.
  Sinigrin-6-phosphate + H2O <=> Allyl isothiocyanate + Sulfate + D-Glucose 6-phosphate (R13792, EC 3.2.1.86). Catalysed by 6-phospho-beta-glucosidase: IC807_00300, IC807_05465, IC807_07785, ascB (IC807_09660).

Other genes on the map
  IC807_04430: nitric oxide synthase oxygenase [K00491; EC 1.14.14.47]
  plsX (IC807_01545): phosphate acyltransferase PlsX [K03621; EC 2.3.1.274]

Name of this pathway: Biosynthesis of secondary metabolites - Geobacillus zalihae
KEGG pathway gza01110

Modules complete in this genome
  Lysine biosynthesis, DAP aminotransferase pathway, aspartate => lysine (M00527)
  Valine/isoleucine biosynthesis, pyruvate => valine / 2-oxobutanoate => isoleucine (M00019)
  Cysteine biosynthesis, serine => cysteine (M00021)
  Shikimate pathway, phosphoenolpyruvate + erythrose-4P => chorismate (M00022)
  Riboflavin biosynthesis, plants and bacteria, GTP => riboflavin/FMN/FAD (M00125)
  Histidine biosynthesis, PRPP => histidine (M00026)
  Glyoxylate cycle (M00012)
  Menaquinone biosynthesis, chorismate (+ polyprenyl-PP) => menaquinol (M00116)
  Pantothenate biosynthesis, valine/L-aspartate => pantothenate (M00119)
  Threonine biosynthesis, aspartate => homoserine => threonine (M00018)
  Leucine biosynthesis, 2-oxoisovalerate => 2-oxoisocaproate (M00432)
  Siroheme biosynthesis, glutamyl-tRNA => siroheme (M00846)
